One subsystem of AGORA 1.03 Bifidobacterium mongoliense DSM 21395, a genome-scale metabolic model of Bifidobacterium mongoliense DSM 21395: 163 reactions and 105 genes.

- ATP + Water → ADP + proton + hydrogenphosphate in the cytosol. Demand for ATP, Cytosolic, no gene assigned.
- → DNA replication in the cytosol. DNA replication, encoded by g.239961.CDS.332 and g.239961.CDS.611 and g.239961.CDS.1073 and unknown gene and g.239961.CDS.188 and g.239961.CDS.186 and (g.239961.CDS.1092 or g.239961.CDS.414 or g.239961.CDS.1237 or g.239961.CDS.1402) and g.239961.CDS.1711 and g.239961.CDS.1088 and unknown gene and g.239961.CDS.495 and g.239961.CDS.1325 and unknown gene and g.239961.CDS.696 and g.239961.CDS.676 and g.239961.CDS.1084 and g.239961.CDS.333 and g.239961.CDS.48 and g.239961.CDS.292 and g.239961.CDS.189 and g.239961.CDS.31 and g.239961.CDS.1330 and unknown gene.
- → Protein biosynthesis in the cytosol. Protein biosynthesis, encoded by unknown gene and g.239961.CDS.499 and g.239961.CDS.1114 and g.239961.CDS.1889 and g.239961.CDS.403 and g.239961.CDS.1451 and g.239961.CDS.1219 and g.239961.CDS.1429 and g.239961.CDS.1762 and g.239961.CDS.1461 and g.239961.CDS.1250 and unknown gene and g.239961.CDS.872 and g.239961.CDS.1730 and g.239961.CDS.1490 and g.239961.CDS.1664 and g.239961.CDS.685 and g.239961.CDS.1867 and g.239961.CDS.1535 and g.239961.CDS.1294 and (g.239961.CDS.376 or g.239961.CDS.596) and g.239961.CDS.1880 and g.239961.CDS.1099 and g.239961.CDS.1755 and unknown gene and g.239961.CDS.919 and g.239961.CDS.1608 and g.239961.CDS.961 and g.239961.CDS.1206 and g.239961.CDS.426 and g.239961.CDS.1335 and g.239961.CDS.1015 and g.239961.CDS.1324 and g.239961.CDS.1819 and g.239961.CDS.1562 and g.239961.CDS.1654 and g.239961.CDS.1703 and unknown gene and g.239961.CDS.1656 and g.239961.CDS.963 and g.239961.CDS.874 and g.239961.CDS.779 and g.239961.CDS.649 and g.239961.CDS.1576 and g.239961.CDS.1410 and g.239961.CDS.1624 and g.239961.CDS.1083 and g.239961.CDS.1056 and g.239961.CDS.1622 and g.239961.CDS.572 and g.239961.CDS.723 and g.239961.CDS.1546 and g.239961.CDS.786 and g.239961.CDS.1071 and g.239961.CDS.1544 and g.239961.CDS.298 and g.239961.CDS.959 and g.239961.CDS.1275 and (g.239961.CDS.1050 or g.239961.CDS.640) and g.239961.CDS.1843 and g.239961.CDS.1396 and g.239961.CDS.491 and (g.239961.CDS.443 or g.239961.CDS.1224) and g.239961.CDS.1718 and g.239961.CDS.1409 and g.239961.CDS.756 and unknown gene and g.239961.CDS.880 and g.239961.CDS.1555 and g.239961.CDS.1732 and g.239961.CDS.544 and g.239961.CDS.1326 and g.239961.CDS.1356 and g.239961.CDS.33 and g.239961.CDS.1262 and g.239961.CDS.1361 and g.239961.CDS.664.
- → RNA transcription in the cytosol. RNA transcription, encoded by g.239961.CDS.558 and g.239961.CDS.442 and g.239961.CDS.1390 and unknown genes and g.239961.CDS.626 and g.239961.CDS.592 and g.239961.CDS.193 and unknown gene and g.239961.CDS.718 and g.239961.CDS.312 and unknown gene.
Boundary reactions, cytosol, leaves the system: 5-Methylthio-D-ribose; L-homocysteine.
Boundary reactions, cytosol, both ways: 4,5-dihydroxy-2,3-pentanedione; Produced biomass.
Boundary reactions, extracellular space, both ways: 1,2-Diacyl-sn-glycerol (dioctadecanoyl, n-C18:0); meso-2,6-Diaminoheptanedioate; 2-Demethylmenaquinone 8; 2-Oxobutanoate; L-dopa; 3-methyl-2-oxopentanoate; 4-Aminobutanoate; 5-hydroxy-L-tryptophan; Tyr-194 of apo-glycogenin protein (primer for glycogen synthesis); acetate; acetaldehyde; N-acetyl-D-glucosamine; Adenine; L-alanine; L-alanyl-L-aspartate; L-alanyl-L-glutamine; L-alanyl-L-glutamate; L-alanylglycine; L-alanyl-L-histidine; L-alanyl-L-leucine; L-alanyl-L-threonine; AMP; L-arabinose; Arabinotriose; Arbutin; L-asparagine; L-aspartate(1-); Biotin; calcium(2+); Cadmium; cellobiose; L-cysteinylglycine; N,N-diacetylchitobiose; Chloride; carbon dioxide; Co2+; cytosine; Cu2+; L-cysteine; Cytidine; 2-deoxyadenosine; Dextrin; Deoxyguanosine; Diacetyl; dopaminium(1+); 2-deoxy-D-ribose; ethanol; Fe2+; Fe3+; Folate; Formate; D-Fructose; D-Galactose; D-Galactarate; galactitol; D-Glucosamine; glycolaldehyde; D-glucose; D-glucarate(2-); L-glutamine; L-glutamate(1-); Glycine; Glycyl-L-asparagine; Glycyl-L-aspartate; Glycerol; Glycerol 3-phosphate; Gly-Cys; Glycyl-L-glutamine; Glycyl-L-glutamate; glycogen, structure 2 (glycogenin-1,6-{7[1,4-Glc], 4[1,4-Glc]}); glycogen, structure 4 (glycogenin-1,6-{2[1,4-Glc], [1,4-Glc]}); glycogen, structure 5 (glycogenin-2[1,4-Glc]); Glycylleucine; Glycyl-L-methionine; Glycylphenylalanine; Glycylproline; Glycyl-L-tyrosine; Guanine; proton; Water; Hydrogen sulfide; Hg2+; L-histidine; histamium; Hypoxanthine; L-isoleucine; indole-3-acetate; Inosine; potassium; (S)-lactate; Lactose; L-leucine; L-lysinium(1+); Maltose; Maltohexaose; maltotriose; D-Mannose; mannotriose (beta-1,4); Melibiose; D-Methionine; L-methionine; L-methionyl-L-alanine; L-methionine-R-sulfoxide; L-Methionine Sulfoxide; magnesium; Mn2+; D-Mannitol; Menaquinone 8; Sodium; Nicotinate; Ammonium; O2; octadecanoate (n-C18:0); Ornithine; Lead; L-phenylalanine; Protoheme; hydrogenphosphate; (R)-Pantothenate; propionate; L-proline; Putrescine; Pyridoxamine; Pyridoxal; Pyridoxine; Ubiquinone-8; Raffinose; D-ribose; Riboflavin; Salicin; D-glucitol; L-serine; Siroheme; sulfate; Spermidine; serotonin(1+); starch, structure 1 (1,6-{7[1,4-Glc], 4[1,4-Glc]}); starch, structure 2 (1,6-{2[1,4-Glc], [1,4-Glc]}); Stachyose; Succinate; Sucrose; Thiamin; L-threonine; Thymidine; Trehalose; L-tryptophan; tryptaminium; tetradecanoate (n-C14:0); tyraminium; L-tyrosine.
Boundary reactions, extracellular space, both ways: uracil; Uridine; L-valine; Xanthine; Zinc.

Subsystem: Exchange/demand reaction